Stanieria-Cyanosphaera (paromita98/RECONSTRUCTION-OF-GENOME-SCALE-METABOLIC-MODEL): 4-hydroxy-2(1H)-quinolone biosynthesis
Organism: Stanieria cyanosphaera
4 reactions and 3 genes.

1. chorismate pyruvate-lyase (amino-accepting; anthranilate-forming), EC 4.1.3.27
   NH3 + Chorismate => H2O + H+ + Pyruvate + Anthranilate  (cytosol)
   Genes: (NC_019748_1_1767621_1768721 or NC_019748_1_4398080_4396635) and NC_019748_1_239401_238823

2. Anthranilate:CoA ligase (AMP-forming), EC 6.2.1.32
   ATP + CoA + Anthranilate => PPi + AMP + Anthranilyl-CoA  (cytosol)

3. Chorismate pyruvate-lyase (amino-accepting), EC 4.1.3.27
   L-Glutamine + Chorismate => H+ + Pyruvate + L-Glutamate + Anthranilate  (cytosol)
   Genes: (NC_019748_1_1767621_1768721 or NC_019748_1_4398080_4396635) and NC_019748_1_239401_238823

4. N-Methylanthranilate:CoA ligase (AMP-forming), EC 6.2.1.32
   ATP + CoA + N-Methylanthranilate => PPi + AMP + N-Methylanthraniloyl-CoA  (cytosol)

Genes: NC_019748_1_1767621_1768721, NC_019748_1_4398080_4396635, NC_019748_1_239401_238823